Diaphorobacter-nitroreducens (paromita98/RECONSTRUCTION-OF-GENOME-SCALE-METABOLIC-MODEL): pyruvate fermentation to ethanol III
Organism: Diaphorobacter nitroreducens
22 reactions.

- NAD + Ethanol <-> H+ + NADH + Acetaldehyde in the cytosol. Ethanol:NAD+ oxidoreductase (EC 1.1.1.1), no gene assigned. KEGG R00754; MetaNetX MNXR95725.
- NAD + CoA + Acetaldehyde <-> H+ + NADH + Acetyl-CoA in the cytosol. acetaldehyde:NAD+ oxidoreductase (CoA-acetylating) (EC 1.2.1.10), no gene assigned. KEGG R00228; MetaNetX MNXR95210.
- H+ + CO2 + Acetyl-CoA + 2 Reducedferredoxin <-> Pyruvate + CoA + 2 Oxidizedferredoxin in the cytosol. pyruvate ferredoxin oxidoreductase (EC 1.2.7.1, 1.2.7.2), no gene assigned.
- 2 H+ + Pyruvate + CoA + FMN -> CO2 + Acetyl-CoA + FMNH2 in the cytosol. PDH2 (EC 1.2.7.1, 1.2.7.2), no gene assigned.
- CoA + 2-Oxobutyrate + 2 Oxidizedferredoxin -> H+ + CO2 + Propionyl-CoA + 2 Reducedferredoxin in the cytosol. 2-oxobutanoate:ferredoxin 2-oxidoreductase (CoA-propionylating) (EC 1.2.7.1, 1.2.7.2), no gene assigned.
- NAD + Glycerol <-> H+ + NADH + D-Glyceraldehyde in the cytosol. Glycerol:NAD+ oxidoreductase (EC 1.1.1.1), no gene assigned. KEGG R01036; MetaNetX MNXR95709.
- NAD + CoA + Butanal <-> H+ + NADH + Butyryl-CoA in the cytosol. butanal:NAD+ oxidoreductase (CoA-acylating) (EC 1.2.1.10), no gene assigned. KEGG R01172; MetaNetX MNXR96320.
- NAD + Retinol <-> H+ + NADH + Retinal in the cytosol. Retinol:NAD+ oxidoreductase (EC 1.1.1.1), no gene assigned. KEGG R02124; MetaNetX MNXR103439.
- H+ + NADH + Propanal <-> NAD + Optal in the cytosol. Propane-1,3-diol:NAD+ 1-oxidoreductase (EC 1.1.1.1), no gene assigned. KEGG R02377; MetaNetX MNXR95727.
- NAD + 2-phenylethanol <-> H+ + NADH + alpha-Tolualdehyde in the cytosol. Phenylethylalcohol:NAD+ oxidoreductase (EC 1.1.1.1), no gene assigned. KEGG R02611; MetaNetX MNXR95722.
- NAD + Tyrosol <-> H+ + NADH + 4-Hydroxyphenylacetaldehyde in the cytosol. 4-Hydroxyphenylethanol:NAD+ oxidoreductase (EC 1.1.1.1), no gene assigned. KEGG R04304; MetaNetX MNXR108795.
- NAD + 5beta-Cholestane-3alpha,7alpha,26-triol <-> H+ + NADH + 3alpha,7alpha-Dihydroxy-5beta-cholestan-26-al in the cytosol. rxn03282 (EC 1.1.1.1), no gene assigned. KEGG R04805; MetaNetX MNXR109129.
- NAD + 3,4-Dihydroxyphenylethyleneglycol <-> H+ + NADH + 3,4-Dihydroxymandelaldehyde in the cytosol. 3,4-Dihydroxyphenylethyleneglycol:NAD+ oxidoreductase (EC 1.1.1.1), no gene assigned. KEGG R04880; MetaNetX MNXR94833.
- NAD + Isoamyl alcohol <-> H+ + NADH + 3-Methylbutanal in the cytosol. 3-Methylbutanol:NAD(P) oxidoreductase (EC 1.1.1.1), no gene assigned. MetaNetX MNXR95720.
- NAD + 1-Naphthalenemethanol <-> H+ + NADH + 1-Naphthaldehyde in the cytosol. 1-hydroxymethylnaphthalene:NAD+ oxidoreductase (EC 1.1.1.1), no gene assigned. KEGG R06917; MetaNetX MNXR110642.
- NAD + (2-Naphthyl)methanol <-> H+ + NADH + 2-Naphthaldehyde in the cytosol. (2-naphthyl)methanol:NAD+ oxidoreductase (EC 1.1.1.1), no gene assigned. KEGG R06927; MetaNetX MNXR110652.
- H+ + NADH + Chloral hydrate -> H2O + NAD + Trichloroethanol in the cytosol. Trichloroethanol:NAD+ oxidoreductase (EC 1.1.1.1), no gene assigned. KEGG R07105; MetaNetX MNXR110813.
- H+ + NADH + Aldophosphamide <-> NAD + Alcophosphamide in the cytosol. alcophosphamide:NAD+ oxidoreductase (EC 1.1.1.1), no gene assigned. KEGG R08281; MetaNetX MNXR111836.
- NAD + 2-Phenyl-1,3-propanediol monocarbamate <-> H+ + NADH + 3-Carbamoyl-2-phenylpropionaldehyde in the cytosol. 2-phenyl-1,3-propanediol monocarbamate:NAD+ oxidoreductase (EC 1.1.1.1), no gene assigned. KEGG R08306; MetaNetX MNXR111858.
- NAD + 4-Hydroxy-5-phenyltetrahydro-1,3-oxazin-2-one <-> H+ + NADH + 5-Phenyl-1,3-oxazinane-2,4-dione in the cytosol. 4-hydroxy-5-phenyltetrahydro-1,3-oxazin-2-one:NAD+ oxidoreductase (EC 1.1.1.1), no gene assigned. KEGG R08310; MetaNetX MNXR111862.
- NAD + trans-3-Chloro-2-propene-1-ol <-> H+ + NADH + 3-Chloroallyl aldehyde in the cytosol. trans-3-Chloro-2-propene-1-ol:NAD+ oxidoreductase (EC 1.1.1.1), no gene assigned. KEGG R05233; MetaNetX MNXR109409.
- NAD + cis-3-Chloro-2-propene-1-ol <-> H+ + NADH + cis-3-Chloroallyl aldehyde in the cytosol. cis-3-Chloro-2-propene-1-ol:NAD+ oxidoreductase (EC 1.1.1.1), no gene assigned. KEGG R05234; MetaNetX MNXR109410.